Chondroitin sulfate degradation in Homo sapiens
Subsystem of blankName (saracardoso/Metabolic_Models), a genome-scale metabolic model of Homo sapiens. It holds 44 reactions and 17 genes.

- chondroitin sulfate A (GalNAc4S-GlcA) proteoglycan + H2O → [protein]-L-serine + chondroitin sulfate A (GalNAc4S-GlcA), free chain in the lysosome. MAR07501, no gene assigned. MetaNetX MNXR96921.
- chondroitin sulfate A (GalNAc4S-GlcA), free chain + H2O → chondroitin sulfate A (GalNAc4S-GlcA), degradation product 1 + H+ + sulfate in the lysosome. MAR07502 (EC 3.1.6.12), encoded by ARSB. MetaNetX MNXR104179.
- chondroitin sulfate A (GalNAc4S-GlcA), degradation product 1 + H2O → chondroitin sulfate A (GalNAc4S-GlcA), degradation product 2 + N-acetylgalactosamine in the lysosome. MAR07504 (EC 3.2.1.52), encoded by HEXB or HEXD or HEXA. MetaNetX MNXR101819.
- chondroitin sulfate A (GalNAc4S-GlcA), degradation product 2 + H2O → chondroitin sulfate A (GalNAc4S-GlcA), degradation product 3 + glucuronate in the lysosome. MAR07505 (EC 3.2.1.31), encoded by KL or GUSB. MetaNetX MNXR100158.
- chondroitin sulfate A (GalNAc4S-GlcA), degradation product 3 + H2O → chondroitin sulfate A (GalNAc4S-GlcA), degradation product 4 + H+ + sulfate in the lysosome. MAR07506 (EC 3.1.6.12), encoded by ARSB. MetaNetX MNXR104180.
- chondroitin sulfate A (GalNAc4S-GlcA), degradation product 4 + H2O → chondroitin sulfate A (GalNAc4S-GlcA), degradation product 5 + N-acetylgalactosamine in the lysosome. MAR07507 (EC 3.2.1.35, 3.2.1.52), encoded by HEXB or HYAL2 or HYAL4 or SPAM1 or HYAL1 or HEXD or HYAL3 or HEXA. MetaNetX MNXR101828.
- chondroitin sulfate A (GalNAc4S-GlcA), degradation product 5 + 4 H2O → D-xylose + 2 galactose + glucuronate + H+ + sulfate in the lysosome. MAR07508, no gene assigned. MetaNetX MNXR101072.
- chondroitin sulfate A (GalNAc4S-GlcA), free chain + 2 H2O → chondroitin sulfate A (GalNAc4S-GlcA), degradation product 2 + H+ + N-acetylgalactosamine + sulfate in the lysosome. MAR07503 (EC 3.2.1.35, 3.2.1.52), encoded by HEXB or HYAL2 or HYAL4 or SPAM1 or HYAL1 or HEXD or HYAL3 or HEXA. MetaNetX MNXR101846. Closed in the default model.
- chondroitin sulfate B - dermatan sulfate (IdoA2S-GalNAc4S) proteoglycan + H2O → [protein]-L-serine + chondroitin sulfate B - dermatan sulfate (IdoA2S-GalNAc4S), free chain in the lysosome. MAR07513, no gene assigned. MetaNetX MNXR96922.
- chondroitin sulfate B - dermatan sulfate (IdoA2S-GalNAc4S), free chain + H2O → chondroitin sulfate B - dermatan sulfate (IdoA2S-GalNAc4S), degradation product 1 + H+ + sulfate in the lysosome. MAR07514 (EC 3.1.6.12), encoded by ARSB. MetaNetX MNXR104181.
- chondroitin sulfate B - dermatan sulfate (IdoA2S-GalNAc4S), degradation product 1 + H2O → chondroitin sulfate B - dermatan sulfate (IdoA2S-GalNAc4S), degradation product 2 + N-acetylgalactosamine in the lysosome. MAR07516 (EC 3.2.1.52), encoded by HEXB or HEXD or HEXA. MetaNetX MNXR101829.
- chondroitin sulfate B - dermatan sulfate (IdoA2S-GalNAc4S), degradation product 2 + H2O → chondroitin sulfate B - dermatan sulfate (IdoA2S-GalNAc4S), degradation product 3 + H+ + sulfate in the lysosome. MAR07517 (EC 3.1.6.13), encoded by IDS. MetaNetX MNXR104161.
- chondroitin sulfate B - dermatan sulfate (IdoA2S-GalNAc4S), degradation product 3 + H2O → chondroitin sulfate A (GalNAc4S-GlcA), degradation product 3 + L-iduronic acid in the lysosome. MAR07518 (EC 3.2.1.76), encoded by IDUA. MetaNetX MNXR100800.
- chondroitin sulfate B - dermatan sulfate (IdoA2S-GalNAc4S), free chain + 2 H2O → chondroitin sulfate B - dermatan sulfate (IdoA2S-GalNAc4S), degradation product 2 + H+ + N-acetylgalactosamine + sulfate in the lysosome. MAR07515 (EC 3.2.1.35, 3.2.1.52), encoded by HEXB or HYAL2 or HYAL4 or SPAM1 or HYAL1 or HEXD or HYAL3 or HEXA. MetaNetX MNXR101850. Closed in the default model.
- chondroitin sulfate C (GalNAc6S-GlcA) proteoglycan + H2O → [protein]-L-serine + chondroitin sulfate C (GalNAc6S-GlcA), free chain in the lysosome. MAR07525, no gene assigned. MetaNetX MNXR96923.
- chondroitin sulfate C (GalNAc6S-GlcA), free chain + H2O → chondroitin sulfate C (GalNAc6S-GlcA), degradation product 1 + H+ + sulfate in the lysosome. MAR07526 (EC 3.1.6.4, 3.2.1.18, 3.2.1.23, 3.4.16.5), encoded by CTSA and GALNS and GLB1 and NEU1. MetaNetX MNXR104229.
- chondroitin sulfate C (GalNAc6S-GlcA), degradation product 1 + H2O → chondroitin sulfate C (GalNAc6S-GlcA), degradation product 2 + N-acetylgalactosamine in the lysosome. MAR07528 (EC 3.2.1.52), encoded by HEXB or HEXD or HEXA. MetaNetX MNXR101830.
- chondroitin sulfate C (GalNAc6S-GlcA), degradation product 2 + H2O → chondroitin sulfate C (GalNAc6S-GlcA), degradation product 3 + glucuronate in the lysosome. MAR07529 (EC 3.2.1.31), encoded by KL or GUSB. MetaNetX MNXR100159.
- chondroitin sulfate C (GalNAc6S-GlcA), degradation product 3 + H2O → chondroitin sulfate C (GalNAc6S-GlcA), degradation product 4 + H+ + sulfate in the lysosome. MAR07530 (EC 3.1.6.4, 3.2.1.18, 3.2.1.23, 3.4.16.5), encoded by CTSA and GALNS and GLB1 and NEU1. MetaNetX MNXR104230.
- chondroitin sulfate C (GalNAc6S-GlcA), degradation product 4 + H2O → chondroitin sulfate C (GalNAc6S-GlcA), degradation product 5 + N-acetylgalactosamine in the lysosome. MAR07532 (EC 3.2.1.52), encoded by HEXB or HEXD or HEXA. MetaNetX MNXR101831.
- chondroitin sulfate C (GalNAc6S-GlcA), degradation product 5 + 4 H2O → D-xylose + 2 galactose + glucuronate + H+ + sulfate in the lysosome. MAR07533, no gene assigned. MetaNetX MNXR101073.
- chondroitin sulfate C (GalNAc6S-GlcA), degradation product 3 + 2 H2O → chondroitin sulfate C (GalNAc6S-GlcA), degradation product 5 + H+ + N-acetylgalactosamine + sulfate in the lysosome. MAR07531 (EC 3.2.1.52), encoded by HEXB or HEXD or HEXA. MetaNetX MNXR101852.
- chondroitin sulfate C (GalNAc6S-GlcA), free chain + 2 H2O → chondroitin sulfate C (GalNAc6S-GlcA), degradation product 2 + H+ + N-acetylgalactosamine + sulfate in the lysosome. MAR07527 (EC 3.2.1.52), encoded by HEXB or HEXD or HEXA. MetaNetX MNXR101851.
- chondroitin sulfate D (GlcNAc6S-GlcA2S) proteoglycan + H2O → [protein]-L-serine + chondroitin sulfate D (GlcNAc6S-GlcA2S), free chain in the lysosome. MAR07541, no gene assigned. MetaNetX MNXR96924.
- chondroitin sulfate D (GlcNAc6S-GlcA2S), free chain + H2O → chondroitin sulfate D (GlcNAc6S-GlcA2S), degradation product 1 + H+ + sulfate in the lysosome. MAR07542 (EC 3.1.6.4, 3.2.1.18, 3.2.1.23, 3.4.16.5), encoded by CTSA and GALNS and GLB1 and NEU1. MetaNetX MNXR104231.
- chondroitin sulfate D (GlcNAc6S-GlcA2S), degradation product 1 + H2O → chondroitin sulfate D (GlcNAc6S-GlcA2S), degradation product 2 + N-acetylgalactosamine in the lysosome. MAR07544 (EC 3.2.1.52), encoded by HEXB or HEXD or HEXA. MetaNetX MNXR101832.
- chondroitin sulfate D (GlcNAc6S-GlcA2S), degradation product 2 + H2O → chondroitin sulfate D (GlcNAc6S-GlcA2S), degradation product 3 + H+ + sulfate in the lysosome. MAR07545, no gene assigned. MetaNetX MNXR104162.
- chondroitin sulfate D (GlcNAc6S-GlcA2S), degradation product 3 + H2O → chondroitin sulfate D (GlcNAc6S-GlcA2S), degradation product 4 + glucuronate in the lysosome. MAR07546 (EC 3.2.1.31), encoded by KL or GUSB. MetaNetX MNXR100160.
- chondroitin sulfate D (GlcNAc6S-GlcA2S), degradation product 4 + H2O → chondroitin sulfate D (GlcNAc6S-GlcA2S), degradation product 5 + H+ + sulfate in the lysosome. MAR07547 (EC 3.1.6.4, 3.2.1.18, 3.2.1.23, 3.4.16.5), encoded by CTSA and GALNS and GLB1 and NEU1. MetaNetX MNXR104232.
- chondroitin sulfate D (GlcNAc6S-GlcA2S), degradation product 5 + H2O → chondroitin sulfate D (GlcNAc6S-GlcA2S), degradation product 6 + N-acetylgalactosamine in the lysosome. MAR07549 (EC 3.2.1.52), encoded by HEXB or HEXD or HEXA. MetaNetX MNXR101833.
- chondroitin sulfate D (GlcNAc6S-GlcA2S), degradation product 6 + H2O → chondroitin sulfate C (GalNAc6S-GlcA), degradation product 5 + H+ + sulfate in the lysosome. MAR07550, no gene assigned. MetaNetX MNXR104163.
- chondroitin sulfate D (GlcNAc6S-GlcA2S), degradation product 4 + 2 H2O → chondroitin sulfate D (GlcNAc6S-GlcA2S), degradation product 6 + H+ + N-acetylgalactosamine + sulfate in the lysosome. MAR07548 (EC 3.2.1.52), encoded by HEXB or HEXD or HEXA. MetaNetX MNXR101854.
- chondroitin sulfate D (GlcNAc6S-GlcA2S), free chain + 2 H2O → chondroitin sulfate D (GlcNAc6S-GlcA2S), degradation product 2 + H+ + N-acetylgalactosamine + sulfate in the lysosome. MAR07543 (EC 3.2.1.52), encoded by HEXB or HEXD or HEXA. MetaNetX MNXR101853.
- chondroitin sulfate E (GalNAc4,6diS-GlcA) proteoglycan + H2O → [protein]-L-serine + chondroitin sulfate E (GalNAc4,6diS-GlcA), free chain in the lysosome. MAR07557, no gene assigned. MetaNetX MNXR96925.
- chondroitin sulfate E (GalNAc4,6diS-GlcA), free chain + H2O → chondroitin sulfate E (GalNAc4,6diS-GlcA), degradation product 1 + H+ + sulfate in the lysosome. MAR07558 (EC 3.1.6.12), encoded by ARSB. MetaNetX MNXR104182.
- chondroitin sulfate E (GalNAc4,6diS-GlcA), degradation product 1 + H2O → chondroitin sulfate E (GalNAc4,6diS-GlcA), degradation product 2 + H+ + sulfate in the lysosome. MAR07560 (EC 3.1.6.4, 3.2.1.18, 3.2.1.23, 3.4.16.5), encoded by CTSA and GALNS and GLB1 and NEU1. MetaNetX MNXR104233.
- chondroitin sulfate E (GalNAc4,6diS-GlcA), degradation product 2 + H2O → chondroitin sulfate E (GalNAc4,6diS-GlcA), degradation product 3 + N-acetylgalactosamine in the lysosome. MAR07561 (EC 3.2.1.52), encoded by HEXB or HEXD or HEXA. MetaNetX MNXR101834.
- chondroitin sulfate E (GalNAc4,6diS-GlcA), degradation product 3 + H2O → chondroitin sulfate E (GalNAc4,6diS-GlcA), degradation product 4 + glucuronate in the lysosome. MAR07562 (EC 3.2.1.31), encoded by KL or GUSB. MetaNetX MNXR100161.
- chondroitin sulfate E (GalNAc4,6diS-GlcA), degradation product 4 + 3 H2O → chondroitin sulfate E (GalNAc4,6diS-GlcA), degradation product 7 + 2 H+ + N-acetylgalactosamine + 2 sulfate in the lysosome. MAR07563 (EC 3.2.1.52), encoded by HEXB or HEXD or HEXA. MetaNetX MNXR101856.
- chondroitin sulfate E (GalNAc4,6diS-GlcA), degradation product 7 + 5 H2O → D-xylose + 2 galactose + glucuronate + 2 H+ + 2 sulfate in the lysosome. MAR07567, no gene assigned. MetaNetX MNXR101074.
- chondroitin sulfate E (GalNAc4,6diS-GlcA), degradation product 4 + H2O → chondroitin sulfate E (GalNAc4,6diS-GlcA), degradation product 5 + H+ + sulfate in the lysosome. MAR07564 (EC 3.1.6.12), encoded by ARSB. MetaNetX MNXR104183.
- chondroitin sulfate E (GalNAc4,6diS-GlcA), degradation product 5 + H2O → chondroitin sulfate E (GalNAc4,6diS-GlcA), degradation product 6 + H+ + sulfate in the lysosome. MAR07565 (EC 3.4.16.5, 3.2.1.35, 3.1.6.4, 3.2.1.23), encoded by CTSA or HYAL2 or HYAL4 or SPAM1 or HYAL1 or GALNS or GLB1 or HYAL3. MetaNetX MNXR104234.
- chondroitin sulfate E (GalNAc4,6diS-GlcA), degradation product 6 + H2O → chondroitin sulfate E (GalNAc4,6diS-GlcA), degradation product 7 + N-acetylgalactosamine in the lysosome. MAR07566 (EC 3.2.1.52), encoded by HEXB or HEXD or HEXA. MetaNetX MNXR101835.
- chondroitin sulfate E (GalNAc4,6diS-GlcA), free chain + 3 H2O → chondroitin sulfate E (GalNAc4,6diS-GlcA), degradation product 3 + 2 H+ + N-acetylgalactosamine + 2 sulfate in the lysosome. MAR07559 (EC 3.2.1.35, 3.2.1.52), encoded by HEXB or HYAL2 or HYAL4 or SPAM1 or HYAL1 or HEXD or HYAL3 or HEXA. MetaNetX MNXR101855. Closed in the default model.

Genes: ARSB, HEXB, HYAL2, HYAL4, SPAM1, HYAL1, HEXD, HYAL3, HEXA, KL, GUSB, IDS, IDUA, CTSA, GALNS, GLB1, NEU1